One subsystem of Path2Models BMID000000140730, a genome-scale metabolic model of Staphylococcus aureus (strain ED98): 1 reaction and 1 gene.
The model assigns no subsystems; reactions are grouped by the KEGG pathway of their KEGG reaction, so a group may be only a fragment of its pathway. Arrows are two-way because the pipeline did not curate directions.

1. acetyl-CoA:demethylphosphinothricin N-acetyltransferase, EC 2.3.1.-
   H(+) + CoA + N-acetyl demethylphosphinothricin <-> acetyl-CoA(4-) + demethyl-phosphinothricin  (intracellular)
   Genes: SAAV_2594

Subsystem: Phosphonate and phosphinate metabolism